Arginine and proline metabolism in an organism or community that the file does not name
Subsystem of Pseudomonas_E_yamanorum_MAG_02__testmultiplegenomes_RAST_fbamodel_SEED_model (TheMEMOLab/SalmonMicrobialGenomeAtlas_SMGA), a genome-scale metabolic model of an organism or community that the file does not name. It holds 34 reactions and 66 genes.
The model file names no subsystems; reactions are grouped by the subsystem or pathway that their identifiers have in BiGG, VMH, KEGG or MetaCyc, so a group may be only a fragment of its pathway.

1. Creatinine iminohydrolase, EC 3.5.4.1, 3.5.4.21
   H2O + H+ + Creatinine <-> NH3 + N-Methylhydantoin  (cytosol_0)
   Genes: Pseudomonas_E_yamanorum_MAG_02__testmultiplegenomes.RAST.CDS.5252

2. N-Methylimidazolidine-2,4-dione amidohydrolase (ATP-hydrolysing), EC 3.5.2.14
   2 H2O + ATP + N-Methylhydantoin -> ADP + Phosphate + 2 H+ + N-Carbamoylsarcosine  (cytosol_0)
   Genes: Pseudomonas_E_yamanorum_MAG_02__testmultiplegenomes.RAST.CDS.2962 or Pseudomonas_E_yamanorum_MAG_02__testmultiplegenomes.RAST.CDS.2963

3. L-Arginine iminohydrolase, EC 3.5.3.6
   H2O + L-Arginine -> NH3 + Citrulline  (cytosol_0)
   Genes: Pseudomonas_E_yamanorum_MAG_02__testmultiplegenomes.RAST.CDS.4911

4. N-acetyl-L-citrulline amidohydrolase, EC 3.5.1.16
   H2O + N-Acetyl-L-citrulline <-> Acetate + Citrulline  (cytosol_0)
   Genes: Pseudomonas_E_yamanorum_MAG_02__testmultiplegenomes.RAST.CDS.2009 or (Pseudomonas_E_yamanorum_MAG_02__testmultiplegenomes.RAST.CDS.1690 or Pseudomonas_E_yamanorum_MAG_02__testmultiplegenomes.RAST.CDS.3922 or Pseudomonas_E_yamanorum_MAG_02__testmultiplegenomes.RAST.CDS.5263 or Pseudomonas_E_yamanorum_MAG_02__testmultiplegenomes.RAST.CDS.1432)

5. N2-Acetyl-L-ornithine amidohydrolase, EC 3.5.1.14, 3.5.1.16
   H2O + N-Acetylornithine <-> Acetate + Ornithine  (cytosol_0)
   Genes: (Pseudomonas_E_yamanorum_MAG_02__testmultiplegenomes.RAST.CDS.1690 or Pseudomonas_E_yamanorum_MAG_02__testmultiplegenomes.RAST.CDS.1432 or Pseudomonas_E_yamanorum_MAG_02__testmultiplegenomes.RAST.CDS.3922 or Pseudomonas_E_yamanorum_MAG_02__testmultiplegenomes.RAST.CDS.5263) or Pseudomonas_E_yamanorum_MAG_02__testmultiplegenomes.RAST.CDS.2009

6. N2-Acetyl-L-ornithine:L-glutamate N-acetyltransferase, EC 2.3.1.35
   L-Glutamate + N-Acetylornithine <-> Ornithine + N-Acetyl-L-glutamate  (cytosol_0)
   Genes: Pseudomonas_E_yamanorum_MAG_02__testmultiplegenomes.RAST.CDS.4110

7. L ornithine carboxy lyase putrescine forming, EC 4.1.1.17
   Ornithine + H+ -> CO2 + Putrescine  (cytosol_0)
   Genes: Pseudomonas_E_yamanorum_MAG_02__testmultiplegenomes.RAST.CDS.4193

8. carboxyspermidine NADP plus oxidoreductase, EC 1.5.1.-, 1.5.1.43
   NADPH + H+ + Putrescine + L-Aspartate4-semialdehyde <-> H2O + NADP + (2S)-2-amino-5-[(3-aminopropyl)amino]pentanoate  (cytosol_0)
   Genes: Pseudomonas_E_yamanorum_MAG_02__testmultiplegenomes.RAST.CDS.3107

9. carboxyspermidine carboxy-lyase (spermidine-forming), EC 4.1.1.-, 4.1.1.96
   H+ + (2S)-2-amino-5-[(3-aminopropyl)amino]pentanoate -> CO2 + Spermidine  (cytosol_0)
   Genes: Pseudomonas_E_yamanorum_MAG_02__testmultiplegenomes.RAST.CDS.3108

10. Carbamoyl-phosphate:L-ornithine carbamoyltransferase, EC 2.1.3.3
   Ornithine + Carbamoylphosphate -> Phosphate + H+ + Citrulline  (cytosol_0)
   Genes: Pseudomonas_E_yamanorum_MAG_02__testmultiplegenomes.RAST.CDS.2650 or Pseudomonas_E_yamanorum_MAG_02__testmultiplegenomes.RAST.CDS.4385 or Pseudomonas_E_yamanorum_MAG_02__testmultiplegenomes.RAST.CDS.4865 or Pseudomonas_E_yamanorum_MAG_02__testmultiplegenomes.RAST.CDS.4910

11. Proline dehydrogenase, EC 1.5.99.8
   FAD + L-Proline <-> FADH2 + 1-Pyrroline-5-carboxylate  (cytosol_0)
   Genes: Pseudomonas_E_yamanorum_MAG_02__testmultiplegenomes.RAST.CDS.939 or Pseudomonas_E_yamanorum_MAG_02__testmultiplegenomes.RAST.CDS.2898

12. L-Proline:NADP+ 5-oxidoreductase, EC 1.5.1.2
   NADP + L-Proline <-> NADPH + 2 H+ + 1-Pyrroline-5-carboxylate  (cytosol_0)
   Genes: Pseudomonas_E_yamanorum_MAG_02__testmultiplegenomes.RAST.CDS.342

13. L-Proline:NAD+ 5-oxidoreductase, EC 1.5.1.2
   NAD + L-Proline <-> NADH + 2 H+ + 1-Pyrroline-5-carboxylate  (cytosol_0)
   Genes: Pseudomonas_E_yamanorum_MAG_02__testmultiplegenomes.RAST.CDS.342

14. N2-Acetyl-L-ornithine:2-oxoglutarate aminotransferase, EC 2.6.1.11
   2-Oxoglutarate + N-Acetylornithine <-> L-Glutamate + 2-Acetamido-5-oxopentanoate  (cytosol_0)
   Genes: Pseudomonas_E_yamanorum_MAG_02__testmultiplegenomes.RAST.CDS.4148 or (Pseudomonas_E_yamanorum_MAG_02__testmultiplegenomes.RAST.CDS.4675 or Pseudomonas_E_yamanorum_MAG_02__testmultiplegenomes.RAST.CDS.1303)

15. N2-succinyl-L-ornithine:2-oxoglutarate 5-aminotransferase, EC 2.6.1.13, 2.6.1.81
   2-Oxoglutarate + N2-Succinyl-L-ornithine <-> L-Glutamate + N-Succinyl-L-glutamate 5-semialdehyde  (cytosol_0)
   Genes: Pseudomonas_E_yamanorum_MAG_02__testmultiplegenomes.RAST.CDS.3301

16. ATP:L-glutamate 5-phosphotransferase, EC 2.7.2.11
   ATP + L-Glutamate -> ADP + L-Glutamyl 5-phosphate  (cytosol_0)
   Genes: Pseudomonas_E_yamanorum_MAG_02__testmultiplegenomes.RAST.CDS.1991

17. L glutamate 5 semialdehyde NADP plus 5 oxidoreductase phosphorylating, EC 1.2.1.41
   NADPH + H+ + L-Glutamyl 5-phosphate -> NADP + Phosphate + L-Glutamate5-semialdehyde  (cytosol_0)
   Genes: Pseudomonas_E_yamanorum_MAG_02__testmultiplegenomes.RAST.CDS.314

18. L-glutamate 5-semialdehyde dehydratase (spontaneous)
   L-Glutamate5-semialdehyde -> H2O + H+ + 1-Pyrroline-5-carboxylate  (cytosol_0)
   Genes: unknown gene

19. L-Glutamate 5-semialdehyde:NAD+ oxidoreductase, EC 1.2.1.88, 1.5.1.12
   H2O + NAD + L-Glutamate5-semialdehyde -> NADH + L-Glutamate + 2 H+  (cytosol_0)
   Genes: Pseudomonas_E_yamanorum_MAG_02__testmultiplegenomes.RAST.CDS.939 or Pseudomonas_E_yamanorum_MAG_02__testmultiplegenomes.RAST.CDS.2898

20. Acetyl-CoA:L-glutamate N-acetyltransferase, EC 2.3.1.1
   Acetyl-CoA + L-Glutamate -> CoA + H+ + N-Acetyl-L-glutamate  (cytosol_0)
   Genes: (Pseudomonas_E_yamanorum_MAG_02__testmultiplegenomes.RAST.CDS.2010 or Pseudomonas_E_yamanorum_MAG_02__testmultiplegenomes.RAST.CDS.4110) or (Pseudomonas_E_yamanorum_MAG_02__testmultiplegenomes.RAST.CDS.309 or Pseudomonas_E_yamanorum_MAG_02__testmultiplegenomes.RAST.CDS.2633 or Pseudomonas_E_yamanorum_MAG_02__testmultiplegenomes.RAST.CDS.695 or Pseudomonas_E_yamanorum_MAG_02__testmultiplegenomes.RAST.CDS.1944 or Pseudomonas_E_yamanorum_MAG_02__testmultiplegenomes.RAST.CDS.2092 or Pseudomonas_E_yamanorum_MAG_02__testmultiplegenomes.RAST.CDS.4013 or Pseudomonas_E_yamanorum_MAG_02__testmultiplegenomes.RAST.CDS.2415 or Pseudomonas_E_yamanorum_MAG_02__testmultiplegenomes.RAST.CDS.3413 or Pseudomonas_E_yamanorum_MAG_02__testmultiplegenomes.RAST.CDS.4247)

21. N-succinyl-L-glutamate amidohydrolase, EC 3.5.1.96
   H2O + N-Succinyl-L-glutamate <-> L-Glutamate + Succinate  (cytosol_0)
   Genes: Pseudomonas_E_yamanorum_MAG_02__testmultiplegenomes.RAST.CDS.3294

22. 4-(Glutamylamino)butanoate amidohydrolase, EC 3.5.1.94
   H2O + gamma-Glutamyl-GABA <-> L-Glutamate + GABA  (cytosol_0)
   Genes: Pseudomonas_E_yamanorum_MAG_02__testmultiplegenomes.RAST.CDS.600

23. 4-Guanidinobutanoate amidinohydrolase, EC 3.5.3.7
   H2O + 4-Guanidinobutanoate <-> Urea + GABA  (cytosol_0)
   Genes: Pseudomonas_E_yamanorum_MAG_02__testmultiplegenomes.RAST.CDS.1649

24. N-succinyl-L-glutamate 5-semialdehyde:NAD+ oxidoreductase, EC 1.2.1.-, 1.2.1.71
   H2O + NAD + N-Succinyl-L-glutamate 5-semialdehyde -> NADH + 2 H+ + N-Succinyl-L-glutamate  (cytosol_0)
   Genes: Pseudomonas_E_yamanorum_MAG_02__testmultiplegenomes.RAST.CDS.3298

25. 4-Guanidinobutanamide amidohydrolase, EC 3.5.1.4
   H2O + 4-Guanidinobutanamide -> NH3 + 4-Guanidinobutanoate  (cytosol_0)
   Genes: Pseudomonas_E_yamanorum_MAG_02__testmultiplegenomes.RAST.CDS.5326 or Pseudomonas_E_yamanorum_MAG_02__testmultiplegenomes.RAST.CDS.1789 or Pseudomonas_E_yamanorum_MAG_02__testmultiplegenomes.RAST.CDS.1880

26. L arginine carboxy lyase agmatine forming, EC 4.1.1.19
   L-Arginine + H+ -> CO2 + Agmatine  (cytosol_0)
   Genes: Pseudomonas_E_yamanorum_MAG_02__testmultiplegenomes.RAST.CDS.4451

27. Agmatine iminohydrolase, EC 3.5.3.12
   H2O + Agmatine -> NH3 + N-Carbamoylputrescine  (cytosol_0)
   Genes: Pseudomonas_E_yamanorum_MAG_02__testmultiplegenomes.RAST.CDS.3469 or Pseudomonas_E_yamanorum_MAG_02__testmultiplegenomes.RAST.CDS.2273

28. N-Carbamoylputrescine amidohydrolase, EC 3.5.1.53
   H2O + 2 H+ + N-Carbamoylputrescine -> CO2 + NH3 + Putrescine  (cytosol_0)
   Genes: Pseudomonas_E_yamanorum_MAG_02__testmultiplegenomes.RAST.CDS.2274 or Pseudomonas_E_yamanorum_MAG_02__testmultiplegenomes.RAST.CDS.3467

29. succinyl-CoA:L-arginine N2-succinyltransferase, EC 2.3.1.109
   L-Arginine + Succinyl-CoA -> CoA + H+ + N2-Succinyl-L-arginine  (cytosol_0)
   Genes: Pseudomonas_E_yamanorum_MAG_02__testmultiplegenomes.RAST.CDS.3300 or Pseudomonas_E_yamanorum_MAG_02__testmultiplegenomes.RAST.CDS.3299

30. N2-succinyl-L-arginine iminohydrolase (decarboxylating), EC 2.6.1.69, 3.5.3.23
   2 H2O + 2 H+ + N2-Succinyl-L-arginine -> CO2 + 2 NH3 + N2-Succinyl-L-ornithine  (cytosol_0)
   Genes: Pseudomonas_E_yamanorum_MAG_02__testmultiplegenomes.RAST.CDS.3296

31. 4-Aminobutyraldehyde:NAD+ oxidoreductase, EC 1.2.1.3
   H2O + NADP + 4-Aminobutanal -> NADPH + 2 H+ + GABA  (cytosol_0)
   Genes: Pseudomonas_E_yamanorum_MAG_02__testmultiplegenomes.RAST.CDS.829 or Pseudomonas_E_yamanorum_MAG_02__testmultiplegenomes.RAST.CDS.1624 or Pseudomonas_E_yamanorum_MAG_02__testmultiplegenomes.RAST.CDS.2431 or Pseudomonas_E_yamanorum_MAG_02__testmultiplegenomes.RAST.CDS.2797 or Pseudomonas_E_yamanorum_MAG_02__testmultiplegenomes.RAST.CDS.2626 or Pseudomonas_E_yamanorum_MAG_02__testmultiplegenomes.RAST.CDS.2426 or Pseudomonas_E_yamanorum_MAG_02__testmultiplegenomes.RAST.CDS.1424 or Pseudomonas_E_yamanorum_MAG_02__testmultiplegenomes.RAST.CDS.254

32. 4-aminobutanal:NAD+ 1-oxidoreductase, EC 1.2.1.-, 1.2.1.19, 1.2.1.3
   H2O + NAD + 4-Aminobutanal -> NADH + 2 H+ + GABA  (cytosol_0)
   Genes: (Pseudomonas_E_yamanorum_MAG_02__testmultiplegenomes.RAST.CDS.2431 or Pseudomonas_E_yamanorum_MAG_02__testmultiplegenomes.RAST.CDS.2797 or Pseudomonas_E_yamanorum_MAG_02__testmultiplegenomes.RAST.CDS.1624 or Pseudomonas_E_yamanorum_MAG_02__testmultiplegenomes.RAST.CDS.829 or Pseudomonas_E_yamanorum_MAG_02__testmultiplegenomes.RAST.CDS.254 or Pseudomonas_E_yamanorum_MAG_02__testmultiplegenomes.RAST.CDS.1424 or Pseudomonas_E_yamanorum_MAG_02__testmultiplegenomes.RAST.CDS.2426 or Pseudomonas_E_yamanorum_MAG_02__testmultiplegenomes.RAST.CDS.2626) or (Pseudomonas_E_yamanorum_MAG_02__testmultiplegenomes.RAST.CDS.4001 or Pseudomonas_E_yamanorum_MAG_02__testmultiplegenomes.RAST.CDS.868)

33. N acetyl L glutamate 5 semialdehyde NADP plus 5 oxidoreductase phosphrylating, EC 1.2.1.38
   NADPH + H+ + n-acetylglutamyl-phosphate -> NADP + Phosphate + 2-Acetamido-5-oxopentanoate  (cytosol_0)
   Genes: Pseudomonas_E_yamanorum_MAG_02__testmultiplegenomes.RAST.CDS.4178 or Pseudomonas_E_yamanorum_MAG_02__testmultiplegenomes.RAST.CDS.4890

34. Urea-1-carboxylate amidohydrolase, EC 3.5.1.54
   H2O + 3 H+ + Allophanate -> 2 CO2 + 2 NH3  (cytosol_0)
   Genes: Pseudomonas_E_yamanorum_MAG_02__testmultiplegenomes.RAST.CDS.5052 or (Pseudomonas_E_yamanorum_MAG_02__testmultiplegenomes.RAST.CDS.2145 and Pseudomonas_E_yamanorum_MAG_02__testmultiplegenomes.RAST.CDS.2144)